sucrose biosynthesis I (from photosynthesis) in Pseudomonas mandelii
Subsystem of Pseudomonas_mandelii (AuReMe/HoloInteract), a genome-scale metabolic model of Pseudomonas mandelii. It holds 5 reactions and 9 genes.

- β-D-fructofuranose 1,6-bisphosphate <=> D-glyceraldehyde 3-phosphate + glycerone phosphate in the cytosol. fructose-bisphosphate aldolase, encoded by (K3369_RS29135) or (K3369_RS18485) or (K3369_RS29115).
- D-glyceraldehyde 3-phosphate + phosphate + NAD+ <=> H+ + 3-phospho-D-glyceroyl phosphate + NADH in the cytosol. glyceraldehyde-3-phosphate dehydrogenase, encoded by (K3369_RS21385) or (K3369_RS24385).
- 3-phospho-D-glycerate + ATP <=> 3-phospho-D-glyceroyl phosphate + ADP in the cytosol. phosphoglycerate kinase, encoded by (K3369_RS08500) or (K3369_RS29150).
- β-D-fructofuranose 1,6-bisphosphate + H2O => β-D-fructofuranose 6-phosphate + phosphate in the cytosol. class 1 fructose-bisphosphatase, encoded by K3369_RS02715.
- α-D-glucose 6-phosphate <=> β-D-fructofuranose 6-phosphate in the cytosol. glucose-6-phosphate isomerase, encoded by K3369_RS26845.

Genes: K3369_RS29135, K3369_RS18485, K3369_RS29115, K3369_RS02715, K3369_RS21385, K3369_RS24385, K3369_RS26845, K3369_RS08500, K3369_RS29150